AGORA2 Staphylococcus aureus subsp aureus A017934 97: Glyoxylate and dicarboxylate metabolism
Organism: Staphylococcus aureus subsp aureus A017934 97
7 reactions and 9 genes.

1. Formate Dehydrogenase (FDH), EC 1.2.1.2
   Formate + NAD+ => CO2 + NADH  (cytosol)
   Genes: SHAG_RS14665 or SHAG_RS17320 or SHAG_RS14520

2. Glycoaldehyde:CO2 ligase (GCALDL), EC 4.1.1.40
   CO2 + glycolaldehyde => H+ + 3-hydroxypyruvate  (cytosol)

3. glu-L[c]:ferredoxin oxidoreductase (transaminating) (GLFRDO), EC 1.4.7.1
   Oxidized ferredoxin + 2 L-glutamate <=> 2-Oxoglutarate + Reduced ferredoxin + L-glutamine  (cytosol)
   Genes: 585147.3.2093_5.peg

4. Glyoxylate Oxidase (GLXO1)
   glyoxylate + H2O + NAD+ => 2 H+ + NADH + oxalate(2-)  (cytosol)
   Genes: SHAG_RS13745 or SHAG_RS12685

5. Glycolate dehydrogenase (NAD) (GLYCLTDx), EC 1.1.1.26
   glyoxylate + H+ + NADH => glycolate + NAD+  (cytosol)
   Genes: (SHAG_RS14640 or SHAG_RS07545) and (SHAG_RS07545 or SHAG_RS14640)

6. Glycolate Dehydrogenase (NADP) (GLYCLTDy), EC 1.1.1.79
   glyoxylate + H+ + NADPH => glycolate + NADP+  (cytosol)
   Genes: (SHAG_RS07545 or SHAG_RS14640) and (SHAG_RS14640 or SHAG_RS07545)

7. Phosphoglycolate Phosphatase (PGLYCP), EC 3.1.3.18
   2-phosphonatoglycolate(3-) + H2O => glycolate + phosphate  (cytosol)
   Genes: SHAG_RS14720

Genes: SHAG_RS14665, SHAG_RS17320, SHAG_RS14520, 585147.3.2093_5.peg, SHAG_RS13745, SHAG_RS12685, SHAG_RS14640, SHAG_RS07545, SHAG_RS14720